One subsystem of The Consensus Genome-Scale Metabolic Model of Yeast (hongzhonglu/digital_cell_course), a genome-scale metabolic model of Saccharomyces cerevisiae S288C: 12 reactions and 12 genes.

- H2O + indol-3-ylacetaldehyde + NAD => 2 H+ + indole-3-acetate + NADH in the mitochondrion. aldehyde dehydrogenase (indole-3-acetaldehyde, NAD) (EC 1.2.1.5), encoded by ALD4 [YOR374W]. KEGG R02678; MetaNetX MNXR95744.
- H2O + indol-3-ylacetaldehyde + NADP(+) => 2 H+ + indole-3-acetate + NADPH in the mitochondrion. aldehyde dehydrogenase (indole-3-acetaldehyde, NADP) (EC 1.2.1.5), encoded by ALD5 [YER073W] or ALD4 [YOR374W]. PMID 9675847. MetaNetX MNXR95746.
- H+ + indole-3-pyruvate => CO2 + indol-3-ylacetaldehyde in the cytoplasm. indole-3-pyruvate decarboxylase (EC 4.1.1.-, 4.1.1.1, 4.1.1.43, 4.1.1.74), encoded by PDC6 [YGR087C] or PDC1 [YLR044C] or PDC5 [YLR134W]. PMID 12902239. KEGG R01974; MetaNetX MNXR100837.
- H2O + indol-3-ylacetaldehyde + NADP(+) => 2 H+ + indole-3-acetate + NADPH in the cytoplasm. aldehyde dehydrogenase (indole-3-acetaldehyde, NADP) (EC 1.2.1.4), encoded by ALD6 [YPL061W]. MetaNetX MNXR95746.
- L-tryptophan + oxygen => N-formyl-L-kynurenine in the cytoplasm. L-tryptophan:oxygen 2,3-oxidoreductase (decyclizing) (EC 1.13.11.52), encoded by BNA2 [YJR078W]. PMID 12062417. KEGG R00678; MetaNetX MNXR104944.
- H2O + N-formyl-L-kynurenine => formate + H+ + L-kynurenine in the cytoplasm. N-formyl-L-kynurenine amidohydrolase (EC 3.5.1.9), encoded by BNA7 [YDR428C]. PMID 18205391. KEGG R01959; MetaNetX MNXR99596.
- H+ + L-kynurenine + NADPH + oxygen => 3-hydroxy-L-kynurenine + H2O + NADP(+) in the cytoplasm. kynurenine 3-monooxygenase (EC 1.14.13.9), encoded by BNA4 [YBL098W]. PMID 12062417. KEGG R01960; MetaNetX MNXR100947.
- 3-hydroxy-L-kynurenine + H2O => 3-hydroxyanthranilate + H+ + L-alanine in the cytoplasm. 3-hydroxy-L-kynurenine hydrolase (EC 3.7.1.3), encoded by BNA5 [YLR231C]. KEGG R02668; MetaNetX MNXR100656. model.S(601,40) curated (PR #222)
- 3-hydroxyanthranilate + oxygen => 2-amino-3-carboxymuconate-6-semialdehyde in the cytoplasm. 3-hydroxyanthranilate 3,4-dioxygenase (EC 1.13.11.6), encoded by BNA1 [YJR025C]. PMID 9539135. KEGG R02665; MetaNetX MNXR94889. KEGG ID curated (PR #220) | model.S(601,42) curated (PR #222)
- 2-amino-3-carboxymuconate-6-semialdehyde => H+ + H2O + quinolinate in the cytoplasm. spontaneous 2-amino-3-carboxymuconate-6-semialdehyde to quinolinate, no gene assigned. PMID 18205391. KEGG R04293; MetaNetX MNXR103396. model.S(601,849) curated (PR #222)
- 2 H+ + NADPH + kynurenic acid => H2O + NADP(+) + quinaldic acid in the cytoplasm. spontaneous kynurenic acid to quinaldic acid, no gene assigned. PMID 18205391. KEGG R03687; MetaNetX MNXR108341. MetaNetX ID curated (PR #220) | KEGG ID curated (PR #220) | model.S(951,848) curated (PR #222) | model.S(955,848) curated (PR #222) | model.S(610,848) curated (PR #222) | model.S(601,848) curated (PR #222)
- H2O + (Indol-3-yl)acetamide => ammonium + indole-3-acetate in the cytoplasm. Indole-3-acetamide amidohydrolase (EC 3.5.1.4), encoded by AMD2 [YDR242W]. KEGG R03096; MetaNetX MNXR95814. added after new annotation (PR #142) | rxnDirection curated (PR #227)

Genes: BNA5, BNA1, ALD4, ALD6, ALD5, PDC6, PDC1, PDC5, BNA4, BNA2, BNA7, AMD2

Subsystem: Tryptophan metabolism